AGORA 1.03 Moraxella catarrhalis RH4: beta-Alanine metabolism
Organism: Moraxella catarrhalis RH4
5 reactions and 4 genes.

1. 3-Hydroxyisobutyryl-Coenzyme A Hydrolase, EC 3.1.2.4
   3-hydroxypropanoyl-CoA(4-) + H2O → 3-hydroxypropionate + CoA + H+  (cytosol)
   Genes: g.3162.peg.27

2. Aminobutyraldehyde Dehydrogenase, EC 1.2.1.-, 1.2.1.19, 1.2.1.3
   4-Aminobutanal + H2O + NAD+ → 4-Aminobutanoate + 2 H+ + NADH  (cytosol)
   Genes: g.3162.peg.1431 or g.3162.peg.717

3. 4-Aminobutyraldehyde:nad[c]+ oxidoreductase
   4-Aminobutanal + H2O + NADP+ ⇌ 4-Aminobutanoate + 2 H+ + NADPH  (cytosol)
   Genes: g.3162.peg.1431

4. Aspartate 1-Decarboxylase, EC 4.1.1.11, 4.1.1.15
   L-aspartate(1-) + H+ → beta-alanine + CO2  (cytosol)
   Genes: 749219.3.peg.856

5. Beta-Aminopropion Aldehyde:NAD+ Oxidoreductase
   beta-Aminopropion aldehyde + H2O + NAD+ → beta-alanine + 2 H+ + NADH  (cytosol)
   Genes: g.3162.peg.1431

Genes: g.3162.peg.27, g.3162.peg.1431, g.3162.peg.717, 749219.3.peg.856